Inorganic Ion Transport and Metabolism in an organism or community that the file does not name
Subsystem of 1350_or_mb1_mdr_rdr_dp_mb2_lib_bz_fix (JorgeAEP/JorgeEspejel_MasterThesis), a genome-scale metabolic model of an organism or community that the file does not name. It holds 30 reactions and 35 genes.
The model file names no subsystems; reactions are grouped by the subsystem or pathway that their identifiers have in BiGG, VMH, KEGG or MetaCyc, so a group may be only a fragment of its pathway.

- ATP [cytosol] + Copper [cytosol] + H2O [cytosol] → ADP [cytosol] + Copper [periplasm] + H+ [cytosol] + Phosphate [cytosol]. Copper (Cu+2) ABC transporter (periplasm) (EC 3.6.3.4), encoded by PHODBB_01553.
- Reduced FMN + Isethionic acid + O2 → FMN + Glycolaldehyde + H+ + H2O + Sulfite in the cytosol. FMNH2-dependent monooxygenase (EC 1.14.14.5), encoded by PHODBB_03242 or PHODBB_03250.
- 2 Fe(III)dicitrate + NADPH → 4 Citrate + 2 Fe2+ + H+ + NADP+ in the cytosol. Ferric-dicitrate reductase via nadph, encoded by PHODBB_01926.
- ATP [cytosol] + Fe(III)dicitrate [periplasm] + H2O [cytosol] → ADP [cytosol] + 2 Citrate [cytosol] + Iron (Fe3+) [cytosol] + H+ [cytosol] + Phosphate [cytosol]. Iron transport from ferric-dicitrate via ABC system (periplasm), encoded by PHODBB_02467 and PHODBB_02468 and PHODBB_02469.
- ATP [cytosol] + Fe-enterobactin [periplasm] + H2O [cytosol] → ADP [cytosol] + Fe-enterobactin [cytosol] + H+ [cytosol] + Phosphate [cytosol]. Fe-enterobactin transport via ABC system (periplasm) (EC 3.6.3.34), encoded by PHODBB_01927 and PHODBB_01928 and PHODBB_02912.
- 2 Fe-enterobactin + NADPH → 2 Enterochelin + 2 Fe2+ + H+ + NADP+ in the cytosol. Fe-enterobactin reduction via nadph, encoded by PHODBB_01926.
- Enterochelin [periplasm] + H+ [periplasm] → Enterochelin [extracellular space] + H+ [cytosol]. Enterochelin transport (secretion periplasm), no gene assigned.
- 4 Fe2+ + 4 H+ + O2 → 4 Iron (Fe3+) + 2 H2O in the periplasm. Ferroxidase (EC 1.16.3.1), no gene assigned.
- ATP [cytosol] + H2O [cytosol] + Mercury charged 2 [cytosol] → ADP [cytosol] + H+ [cytosol] + Mercury charged 2 [periplasm] + Phosphate [cytosol]. Mercury (Hg+2) ABC transporter (periplasm), encoded by PHODBB_01553.
- ATP [cytosol] + H2O [cytosol] + Magnesium [periplasm] → ADP [cytosol] + H+ [cytosol] + Magnesium [cytosol] + Phosphate [cytosol]. Magnesium (Mg+2) ABC transporter (ubtake, periplasm) (EC 3.6.3.2), encoded by PHODBB_01038.
- ATP [cytosol] + H2O [cytosol] + Manganese [periplasm] → ADP [cytosol] + H+ [cytosol] + Manganese [cytosol] + Phosphate [cytosol]. Manganese Mn2 transport via ABC system periplasm (EC 3.6.3.35), encoded by PHODBB_01335 or PHODBB_01521.
- 2 H+ [periplasm] + Sodium [cytosol] → 2 H+ [cytosol] + Sodium [periplasm]. Sodium proton antiporter (H:NA is 2) (periplasm), encoded by PHODBB_01819.
- Ammonium [periplasm] ⇌ Ammonium [cytosol]. Ammonia reversible transport (periplasm), spontaneous (no gene).
- O2 [periplasm] ⇌ O2 [cytosol]. O2 transport via diffusion (periplasm), spontaneous (no gene).
- ATP [cytosol] + H2O [cytosol] + Phosphate [periplasm] → ADP [cytosol] + H+ [cytosol] + 2 Phosphate [cytosol]. Phosphate transport via ABC system (uptake, periplasm) (EC 3.6.3.27), encoded by PHODBB_03106.
- ATP [cytosol] + H2O [cytosol] + Salmochelin-S4-Fe-III [periplasm] → ADP [cytosol] + H+ [cytosol] + Phosphate [cytosol] + Salmochelin-S4-Fe-III [cytosol]. Salmochelin S4 Fe III transport via ABC system periplasm, encoded by PHODBB_01927 and PHODBB_01928 and PHODBB_02912.
- FADH2 + 2 Salmochelin-S4-Fe-III → FAD + 2 Fe2+ + 2 H+ + 2 Salmochelin-S4 in the cytosol. Salmochelin S4 Fe III reduction Fe III unloading, no gene assigned.
- H+ [periplasm] + Salmochelin-S4 [periplasm] → H+ [cytosol] + Salmochelin-S4 [extracellular space]. Salmochelin S4 transport secretion periplasm, no gene assigned.
- ATP [cytosol] + H2O [cytosol] + Thiosulfate [periplasm] → ADP [cytosol] + H+ [cytosol] + Phosphate [cytosol] + Thiosulfate [cytosol]. Thiosulfate transport via ABC system (periplasm) (EC 3.6.3.25), encoded by PHODBB_01921 or PHODBB_01983 or (PHODBB_01446 and PHODBB_01919) or (PHODBB_01919 and PHODBB_01921) or (PHODBB_01921 and PHODBB_01984).
- ATP [cytosol] + Cadmium [cytosol] + H2O [cytosol] → ADP [cytosol] + Cadmium [periplasm] + H+ [cytosol] + Phosphate [cytosol]. Cadmium (Cd+2) ABC transporter (periplasm) (EC 3.6.3.3, 3.6.3.46), encoded by PHODBB_01553.
- Cadmium [periplasm] → Cadmium [cytosol]. Cadmium (+2) transport in via permease (no H+), no gene assigned.
- ATP [cytosol] + Co2+ [cytosol] + H2O [cytosol] → ADP [cytosol] + Co2+ [periplasm] + H+ [cytosol] + Phosphate [cytosol]. Cobalt (Co+2) ABC transporter (periplasm), encoded by PHODBB_01553 or (PHODBB_00292 and PHODBB_03287).
- ATP [cytosol] + Co2+ [periplasm] + H2O [cytosol] → ADP [cytosol] + Co2+ [cytosol] + H+ [cytosol] + Phosphate [cytosol]. Cobalt II transport via ABC system periplasm I, encoded by PHODBB_00292 and PHODBB_03287.
- ATP [cytosol] + H2O [cytosol] + Potassium [periplasm] → ADP [cytosol] + H+ [cytosol] + Potassium [cytosol] + Phosphate [cytosol]. Potassium ABC transporter (periplasm) (EC 3.6.3.10, 3.6.3.12), encoded by PHODBB_01856 or PHODBB_01859 or (PHODBB_01856 and PHODBB_01857).
- H+ [periplasm] + Potassium [cytosol] → H+ [cytosol] + Potassium [periplasm]. Potassium transport out via proton antiport (periplasm), encoded by PHODBB_02127.
- H+ [periplasm] + Potassium [periplasm] → H+ [cytosol] + Potassium [cytosol]. Potassium transport in via proton symport (periplasm), encoded by PHODBB_01822.
- ATP [cytosol] + H2O [cytosol] + Nickel [cytosol] → ADP [cytosol] + H+ [cytosol] + Nickel [periplasm] + Phosphate [cytosol]. Nickle (Ni+2) ABC transporter (periplasm) (EC 3.6.3.24), encoded by PHODBB_01091 or PHODBB_01553.
- ATP [cytosol] + H2O [cytosol] + Nickel [periplasm] → ADP [cytosol] + H+ [cytosol] + Nickel [cytosol] + Phosphate [cytosol]. Nickel transport via ABC system (uptake, periplasm) (EC 3.6.3.24), encoded by PHODBB_00286 or (PHODBB_00292 and PHODBB_03287) or (PHODBB_00912 and PHODBB_02761) or (PHODBB_02245 and PHODBB_02761) or (PHODBB_00148 and PHODBB_01091 and PHODBB_02245).
- ATP [cytosol] + H2O [cytosol] + Zinc [cytosol] → ADP [cytosol] + H+ [cytosol] + Phosphate [cytosol] + Zinc [periplasm]. Zinc (Zn+2) ABC transporter, efflux (periplasm) (EC 3.6.3.5), encoded by PHODBB_01553.
- ATP [cytosol] + H2O [cytosol] + Zinc [periplasm] → ADP [cytosol] + H+ [cytosol] + Phosphate [cytosol] + Zinc [cytosol]. Zinc (Zn+2) transport via ABC system (periplasm) (EC 3.6.3.5), encoded by PHODBB_00292 or PHODBB_01521 or PHODBB_02351 or PHODBB_02750 or PHODBB_03287.